Organism: Mus musculus
Category: Metabolic

Summary
A triglyceride (TG, triacylglycerol, TAG, or triacylglyceride) is an ester derived from glycerol and three fatty acids. Triglycerides are the main constituents of body fat in humans and other animals, as well as vegetable fat. They are also present in the blood to enable the bidirectional transference of adipose fat and blood glucose from the liver, and are a major component of human skin oils (Wikipedia). De novo biosynthesis of triglycerides is also known as the phosphatidic acid pathway, and it is mainly associated with the liver and adipose tissue. All membrane-localized enzymes are coloured dark green in the image. First, dihydroxyacetone phosphate (or glycerone phosphate) from glycolysis is used by the cytosolic enzyme glycerol-3-phosphate dehydrogenase [NAD(+)] to synthesize sn-glycerol 3-phosphate. Second, the mitochondrial outer membrane enzyme glycerol-3-phosphate acyltransferase esterifies an acyl-group to the sn-1 position of sn-glycerol 3-phosphate to form 1-acyl-sn-glycerol 3-phosphate (lysophosphatidic acid or LPA). The next three steps are localized to the endoplasmic reticulum membrane. The enzyme 1-acyl-sn-glycerol-3-phosphate acyltransferase converts LPA into phosphatidic acid (1,2-diacyl-sn-glycerol 3-phosphate) by esterifying an acyl-group to the sn-2 position of the glycerol backbone. Next, magnesium-dependent phosphatidate phosphatase catalyzes the conversion of phosphatidic acid into diacylglycerol. Last, the enzyme diacylglycerol O-acyltransferase synthesizes triacylglycerol from diacylglycerol and a fatty acyl-CoA.

Proteins
Diacylglycerol O-acyltransferase 1 (Dgat1, Q9Z2A7); Glycerol-3-phosphate acyltransferase 1, mitochondrial (Gpam, Q61586); Phosphatidate phosphatase LPIN1 (Lpin1, Q91ZP3); 1-acyl-sn-glycerol-3-phosphate acyltransferase beta (Agpat2, Q8K3K7); Glycerol-3-phosphate dehydrogenase [NAD(+)], cytoplasmic (Gpd1, P13707)

Metabolites
Anteisoheneicosanoyl-CoA; Coenzyme A; DG(10:0/15:0/0:0); Decanoyl-CoA; Dihydroxyacetone phosphate; Glycerol 3-phosphate; Hydrogen Ion; LPA(10:0/0:0); NAD; NADH; PA(10:0/15:0); Pentadecanoyl-CoA; Phosphate; TG(10:0/15:0/a-21:0); Water

Reactions
1. NADH + Dihydroxyacetone phosphate + Hydrogen Ion => NAD + Glycerol 3-phosphate; catalyst: Glycerol-3-phosphate dehydrogenase [NAD(+)], cytoplasmic (Gpd1)
2. Decanoyl-CoA + Glycerol 3-phosphate => Coenzyme A + LPA(10:0/0:0); catalyst: Glycerol-3-phosphate acyltransferase 1, mitochondrial (Gpam)
3. Transport: LPA(10:0/0:0) [Mitochondrial Outer Membrane] => LPA(10:0/0:0) [Endoplasmic Reticulum Membrane]
4. LPA(10:0/0:0) + Pentadecanoyl-CoA => Coenzyme A + PA(10:0/15:0); catalyst: 1-acyl-sn-glycerol-3-phosphate acyltransferase beta (Agpat2)
5. PA(10:0/15:0) + Water => DG(10:0/15:0/0:0) + Phosphate; catalyst: Phosphatidate phosphatase LPIN1 (Lpin1)
6. Anteisoheneicosanoyl-CoA + DG(10:0/15:0/0:0) => Coenzyme A + TG(10:0/15:0/a-21:0); catalyst: Diacylglycerol O-acyltransferase 1 (Dgat1)

Linked pathways
Glycolysis via Dihydroxyacetone phosphate

Pathway: De Novo Triacylglycerol Biosynthesis TG(10:0/15:0/a-21:0) (SMP0101311, PW102351)